Pathway: Microbial metabolism in diverse environments - Streptomyces antimycoticus (part 3 of 3)
KEGG pathway sant01120
Organism: Streptomyces antimycoticus (Prokaryotes > Bacteria > Actinomycetota > Streptomyces)
Projected from a reference pathway through KEGG orthologs, so not all of it need apply to this organism.
Only part of this genome's gene assignments is listed here.

[Further reactions]
  beta-D-Glucose <=> D-Glucono-1,5-lactone. beta-D-Glucose + NAD+ <=> D-Glucono-1,5-lactone + NADH + H+ (R01520, EC 1.1.1.47). Catalysed by glucose 1-dehydrogenase: QR300_05080.
  beta-D-Glucose <=> D-Glucono-1,5-lactone. beta-D-Glucose + NADP+ <=> D-Glucono-1,5-lactone + NADPH + H+ (R01521, EC 1.1.1.47). Catalysed by glucose 1-dehydrogenase: QR300_05080.
  beta-D-Glucose <=> beta-D-Glucose 6-phosphate. ATP + beta-D-Glucose <=> ADP + beta-D-Glucose 6-phosphate (R01600, EC 2.7.1.2). Catalysed by glucokinase: QR300_11465, QR300_24155, QR300_31260, QR300_36670.
  beta-D-Glucose <=> beta-D-Glucose 6-phosphate. Polyphosphate + beta-D-Glucose <=> Polyphosphate + beta-D-Glucose 6-phosphate (R02187, EC 2.7.1.63). Catalysed by polyphosphate glucokinase: QR300_16665.
  alpha-D-Glucose <=> alpha-D-Glucose 6-phosphate. ATP + alpha-D-Glucose <=> ADP + alpha-D-Glucose 6-phosphate (R01786, EC 2.7.1.2). Catalysed by glucokinase: QR300_11465, QR300_24155, QR300_31260, QR300_36670.
  alpha-D-Glucose <=> alpha-D-Glucose 6-phosphate. Polyphosphate + alpha-D-Glucose <=> Polyphosphate + alpha-D-Glucose 6-phosphate (R02189, EC 2.7.1.63). Catalysed by polyphosphate glucokinase: QR300_16665.
  Butanal <=> Butanoyl-CoA. Butanal + CoA + NAD+ <=> Butanoyl-CoA + NADH + H+ (R01172, EC 1.2.1.10). Catalysed by acetaldehyde dehydrogenase: QR300_07710, QR300_10250.
  Butanoyl-CoA <=> Crotonoyl-CoA. Butanoyl-CoA + NADP+ <=> Crotonoyl-CoA + NADPH + H+ (R09738, EC 1.3.1.86). Catalysed by crotonyl-CoA reductase: ccrA (QR300_05435), ccrA (QR300_11055).
  myo-Inositol <=> 2,4,6/3,5-Pentahydroxycyclohexanone. myo-Inositol + NAD+ <=> 2,4,6/3,5-Pentahydroxycyclohexanone + NADH + H+ (R01183, EC 1.1.1.18). Catalysed by myo-inositol 2-dehydrogenase / D-chiro-inositol 1-dehydrogenase: QR300_27705.
  2,4,6/3,5-Pentahydroxycyclohexanone <=> 3D-3,5/4-Trihydroxycyclohexane-1,2-dione. 2,4,6/3,5-Pentahydroxycyclohexanone <=> 3D-3,5/4-Trihydroxycyclohexane-1,2-dione + H2O (R02782, EC 4.2.1.44). Catalysed by inosose dehydratase: QR300_27710.
  3D-3,5/4-Trihydroxycyclohexane-1,2-dione <=> 5-Deoxy-D-glucuronate. 3D-3,5/4-Trihydroxycyclohexane-1,2-dione + H2O <=> 5-Deoxy-D-glucuronate (R08603, EC 3.7.1.22). Catalysed by 3D-(3,5/4)-trihydroxycyclohexane-1,2-dione acylhydrolase (decyclizing): iolD (QR300_27740).
  5-Deoxy-D-glucuronate <=> 2-Deoxy-5-keto-D-gluconic acid (R08503, EC 5.3.1.30). Catalysed by 5-deoxy-glucuronate isomerase: iolB (QR300_27735).
  2-Deoxy-5-keto-D-gluconic acid <=> 2-Deoxy-5-keto-D-gluconic acid 6-phosphate. 2-Deoxy-5-keto-D-gluconic acid + ATP <=> 2-Deoxy-5-keto-D-gluconic acid 6-phosphate + ADP (R05661, EC 2.7.1.92). Catalysed by 5-dehydro-2-deoxygluconokinase: iolC (QR300_27725).
  Benzoyl phosphate <=> Benzoate. Benzoyl phosphate + H2O <=> Benzoate + Orthophosphate (R01421, EC 3.6.1.7). Catalysed by acylphosphatase: QR300_13700.
  Cholesterol <=> Cholest-4-en-3-one. Cholesterol + Oxygen <=> Cholest-4-en-3-one + Hydrogen peroxide (R01459, EC 1.1.3.6). Catalysed by cholesterol oxidase: QR300_24620, QR300_39795.
  Cholest-4-en-3-one <=> Delta4-Dafachronic acid. Cholest-4-en-3-one + 6 Reduced ferredoxin + 6 H+ + 3 Oxygen <=> Delta4-Dafachronic acid + 6 Oxidized ferredoxin + 4 H2O (R11357, EC 1.14.15.29). Catalysed by cholest-4-en-3-one 26-monooxygenase: QR300_30255.
  Delta4-Dafachronic acid <=> (25S)-3-Oxocholest-4-en-26-oyl-CoA. ATP + Delta4-Dafachronic acid + CoA <=> AMP + Diphosphate + (25S)-3-Oxocholest-4-en-26-oyl-CoA (R10770, EC 6.2.1.42). Catalysed by 3-oxocholest-4-en-26-oate---CoA ligase: QR300_37000.
  (25S)-3-Oxocholest-4-en-26-oyl-CoA <=> 3-Oxocholest-4,24-dien-26-oyl-CoA. (25S)-3-Oxocholest-4-en-26-oyl-CoA + Acceptor <=> 3-Oxocholest-4,24-dien-26-oyl-CoA + Reduced acceptor (R13463, EC 1.3.99.-). Catalysed by 3-oxocholest-4-en-26-oyl-CoA dehydrogenase beta subunit: QR300_21730.
  (25R)-3-Oxocholest-4-en-26-oate <=> (25R)-3-Oxocholest-4-en-26-oyl-CoA. (25R)-3-Oxocholest-4-en-26-oate + ATP + CoA <=> (25R)-3-Oxocholest-4-en-26-oyl-CoA + AMP + Diphosphate (R13461, EC 6.2.1.42). Catalysed by 3-oxocholest-4-en-26-oate---CoA ligase: QR300_37000.
  Pyridoxine <=> Pyridoxal. Pyridoxine + NADP+ <=> Pyridoxal + NADPH + H+ (R01708, EC 1.1.1.65). Catalysed by pyridoxine 4-dehydrogenase: QR300_06000, QR300_09875, QR300_20185.
  Pyridoxamine <=> Pyridoxal. Pyridoxamine + H2O + Oxygen <=> Pyridoxal + Ammonia + Hydrogen peroxide (R01710, EC 1.4.3.5). Catalysed by pyridoxamine 5'-phosphate oxidase: QR300_18425, pdxH (QR300_24480).
  Pyridoxine <=> Pyridoxal. Pyridoxine + Oxygen <=> Pyridoxal + Hydrogen peroxide (R01711, EC 1.4.3.5). Catalysed by pyridoxamine 5'-phosphate oxidase: QR300_18425, pdxH.
  L-Homoserine <=> O-Phospho-L-homoserine. ATP + L-Homoserine <=> ADP + O-Phospho-L-homoserine (R01771, EC 2.7.1.39). Catalysed by homoserine kinase: thrB (QR300_14980).
  O-Phospho-L-homoserine <=> L-Threonine. O-Phospho-L-homoserine + H2O <=> L-Threonine + Orthophosphate (R01466, EC 4.2.3.1). Catalysed by threonine synthase: thrC (QR300_14985), thrC (QR300_24185), QR300_30775.
  L-Threonine <=> Glycine. L-Threonine <=> Glycine + Acetaldehyde (R00751, EC 4.1.2.48). Catalysed by threonine aldolase: QR300_36610, QR300_37565.
  L-Homoserine <=> L-Aspartate 4-semialdehyde. L-Homoserine + NAD+ <=> L-Aspartate 4-semialdehyde + NADH + H+ (R01773, EC 1.1.1.3). Catalysed by homoserine dehydrogenase: QR300_14990.
  L-Homoserine <=> L-Aspartate 4-semialdehyde. L-Homoserine + NADP+ <=> L-Aspartate 4-semialdehyde + NADPH + H+ (R01775, EC 1.1.1.3). Catalysed by homoserine dehydrogenase: QR300_14990.
  3-[(3aS,4S,7aS)-7a-Methyl-1,5-dioxo-octahydro-1H-inden-4-yl]propanoate <=> 3-[(3aS,4S,7aS)-7a-Methyl-1,5-dioxo-octahydro-1H-inden-4-yl]propanoyl-CoA. ATP + 3-[(3aS,4S,7aS)-7a-Methyl-1,5-dioxo-octahydro-1H-inden-4-yl]propanoate + CoA <=> AMP + Diphosphate + 3-[(3aS,4S,7aS)-7a-Methyl-1,5-dioxo-octahydro-1H-inden-4-yl]propanoyl-CoA (R10769, EC 6.2.1.41). Catalysed by HIP---CoA ligase: QR300_18360.
  Pectin <=> Pectate. Pectin + n H2O <=> n Methanol + Pectate (R02362, EC 3.1.1.11). Catalysed by pectinesterase: QR300_03965.
  Pectate <=> 4-(4-Deoxy-alpha-D-gluc-4-enuronosyl)-D-galacturonate. Pectate <=> 4-(4-Deoxy-alpha-D-gluc-4-enuronosyl)-D-galacturonate + Pectate (R02361, EC 4.2.2.2). Catalysed by pectate lyase: QR300_03965, QR300_29650; pectate lyase: QR300_14470.
  L-Rhamnose <=> L-Rhamnulose (R02437, EC 5.3.1.14). Catalysed by L-rhamnose isomerase / sugar isomerase: rhaI (QR300_07805).
  L-Rhamnulose <=> L-Rhamnulose 1-phosphate. ATP + L-Rhamnulose <=> ADP + L-Rhamnulose 1-phosphate (R03014, EC 2.7.1.5). Catalysed by rhamnulokinase: QR300_07815.
  D-Mannonate <=> D-Fructuronate. D-Mannonate + NAD+ <=> D-Fructuronate + NADH + H+ (R02454, EC 1.1.1.57). Catalysed by fructuronate reductase: QR300_04410.
  N-Succinyl-LL-2,6-diaminoheptanedioate <=> LL-2,6-Diaminoheptanedioate. N-Succinyl-LL-2,6-diaminoheptanedioate + H2O <=> Succinate + LL-2,6-Diaminoheptanedioate (R02734, EC 3.5.1.18). Catalysed by succinyl-diaminopimelate desuccinylase: QR300_01475, dapE (QR300_16200).
  LL-2,6-Diaminoheptanedioate <=> meso-2,6-Diaminoheptanedioate (R02735, EC 5.1.1.7). Catalysed by diaminopimelate epimerase: dapF (QR300_12820).
  meso-2,6-Diaminoheptanedioate <=> L-Lysine. meso-2,6-Diaminoheptanedioate <=> L-Lysine + CO2 (R00451, EC 4.1.1.20). Catalysed by diaminopimelate decarboxylase: QR300_10030, lysA (QR300_14995), QR300_25655, QR300_33345, QR300_34645.
  4-Hydroxy-3-methoxy-benzaldehyde <=> Vanillate. 4-Hydroxy-3-methoxy-benzaldehyde + NAD+ + H2O <=> Vanillate + NADH + H+ (R05699, EC 1.2.1.67). Catalysed by vanillin dehydrogenase: QR300_04790.
  L-Fuculose 1-phosphate <=> (S)-Lactaldehyde + Glycerone phosphate. L-Fuculose 1-phosphate <=> Glycerone phosphate + (S)-Lactaldehyde (R02262, EC 4.1.2.17). Catalysed by L-fuculose-phosphate aldolase: QR300_32605.
  D-Fructose <=> D-Fructose 1-phosphate. Protein N(pi)-phospho-L-histidine + D-Fructose <=> Protein histidine + D-Fructose 1-phosphate (R03232, EC 2.7.1.202). Catalysed by fructose PTS system EIIBC or EIIC component: QR300_17865.
  2-Carboxy-2,5-dihydro-5-oxofuran-2-acetate <=> 3-Carboxy-cis,cis-muconate (R03307, EC 5.5.1.2). Catalysed by 3-carboxy-cis,cis-muconate cycloisomerase: pcaB (QR300_28985).
  2-Carboxy-2,5-dihydro-5-oxofuran-2-acetate <=> 2-Oxo-2,3-dihydrofuran-5-acetate. 2-Carboxy-2,5-dihydro-5-oxofuran-2-acetate <=> 2-Oxo-2,3-dihydrofuran-5-acetate + CO2 (R03470, EC 4.1.1.44). Catalysed by 4-carboxymuconolactone decarboxylase: QR300_35170; 3-oxoadipate enol-lactonase / 4-carboxymuconolactone decarboxylase: pcaC.
  D-Allose 6-phosphate <=> D-Allulose 6-phosphate (R09030, EC 5.3.1.6). Catalysed by ribose 5-phosphate isomerase B: QR300_28225.
  Geraniol <=> Geranial. Geraniol + NADP+ <=> Geranial + NADPH + H+ (R03581, EC 1.1.1.183). Catalysed by alcohol/geraniol dehydrogenase (NADP+): QR300_24105.
  3-Hydroxy-3-(4-methylpent-3-en-1-yl)glutaryl-CoA <=> 7-Methyl-3-oxo-6-octenoyl-CoA. 3-Hydroxy-3-(4-methylpent-3-en-1-yl)glutaryl-CoA <=> 7-Methyl-3-oxo-6-octenoyl-CoA + Acetate (R08090, EC 4.1.3.4). Catalysed by hydroxymethylglutaryl-CoA lyase: QR300_27365.
  7-Methyl-3-oxo-6-octenoyl-CoA <=> 5-Methylhex-4-enoyl-CoA + Acetyl-CoA. 7-Methyl-3-oxo-6-octenoyl-CoA + CoA <=> 5-Methylhex-4-enoyl-CoA + Acetyl-CoA (R08091, EC 2.3.1.16). Catalysed by acetyl-CoA acyltransferase: QR300_02025, QR300_30260, QR300_12130.
  (2E)-5-Methylhexa-2,4-dienoyl-CoA <=> 3-Hydroxy-5-methylhex-4-enoyl-CoA. (2E)-5-Methylhexa-2,4-dienoyl-CoA + H2O <=> 3-Hydroxy-5-methylhex-4-enoyl-CoA (R08093, EC 4.2.1.17). Catalysed by enoyl-CoA hydratase: QR300_14320; 3-hydroxyacyl-CoA dehydrogenase / enoyl-CoA hydratase / 3-hydroxybutyryl-CoA epimerase: QR300_09620.
  3-Hydroxy-5-methylhex-4-enoyl-CoA <=> 5-Methyl-3-oxo-4-hexenoyl-CoA. 3-Hydroxy-5-methylhex-4-enoyl-CoA + NAD+ <=> 5-Methyl-3-oxo-4-hexenoyl-CoA + NADH + H+ (R08094, EC 1.1.1.35). Catalysed by 3-hydroxyacyl-CoA dehydrogenase / enoyl-CoA hydratase / 3-hydroxybutyryl-CoA epimerase: QR300_09620.
  5-Methyl-3-oxo-4-hexenoyl-CoA <=> 3-Methylcrotonyl-CoA. 5-Methyl-3-oxo-4-hexenoyl-CoA + CoA <=> 3-Methylcrotonyl-CoA + Acetyl-CoA (R08095, EC 2.3.1.16). Catalysed by acetyl-CoA acyltransferase: QR300_02025, QR300_30260, QR300_12130.
  4-Hydroxyphenylglyoxylate <=> 4-Hydroxybenzaldehyde. 4-Hydroxyphenylglyoxylate <=> 4-Hydroxybenzaldehyde + CO2 (R02672, EC 4.1.1.7). Catalysed by benzoylformate decarboxylase: mdlC (QR300_40425).
  2-Chloromaleylacetate <=> 2-Maleylacetate. 2-Chloromaleylacetate + NADH <=> 2-Maleylacetate + NAD+ + Cl- (R05355, EC 1.3.1.32). Catalysed by maleylacetate reductase: QR300_03070.
  O-Phospho-L-serine <=> 3-Phosphonooxypyruvate. O-Phospho-L-serine + 2-Oxoglutarate <=> 3-Phosphonooxypyruvate + L-Glutamate (R04173, EC 2.6.1.52). Catalysed by phosphoserine aminotransferase: serC (QR300_24400).
  2,3,4,5-Tetrahydrodipicolinate <=> (2S,4S)-4-Hydroxy-2,3,4,5-tetrahydrodipicolinate. 2,3,4,5-Tetrahydrodipicolinate + NAD+ + H2O <=> (2S,4S)-4-Hydroxy-2,3,4,5-tetrahydrodipicolinate + NADH + H+ (R04198, EC 1.17.1.8). Catalysed by 4-hydroxy-tetrahydrodipicolinate reductase: dapB (QR300_13075).
  2,3,4,5-Tetrahydrodipicolinate <=> (2S,4S)-4-Hydroxy-2,3,4,5-tetrahydrodipicolinate. 2,3,4,5-Tetrahydrodipicolinate + NADP+ + H2O <=> (2S,4S)-4-Hydroxy-2,3,4,5-tetrahydrodipicolinate + NADPH + H+ (R04199, EC 1.17.1.8). Catalysed by 4-hydroxy-tetrahydrodipicolinate reductase: dapB.
  Protoanemonin <=> cis-Acetylacrylate. Protoanemonin + H2O <=> cis-Acetylacrylate (R05510, EC 3.1.1.45). Catalysed by carboxymethylenebutenolidase: QR300_00890, QR300_38225, QR300_40040.
  2-Bromomaleylacetate <=> 2-Maleylacetate. 2-Bromomaleylacetate + NADH + H+ <=> 2-Maleylacetate + NAD+ + Bromide (R07781, EC 1.3.1.32). Catalysed by maleylacetate reductase: QR300_03070.
  2,3,4,5-Tetrahydrodipicolinate <=> N-Succinyl-2-L-amino-6-oxoheptanedioate. Succinyl-CoA + 2,3,4,5-Tetrahydrodipicolinate + H2O <=> CoA + N-Succinyl-2-L-amino-6-oxoheptanedioate (R04365, EC 2.3.1.117). Catalysed by 2,3,4,5-tetrahydropyridine-2,6-dicarboxylate N-succinyltransferase: dapD (QR300_32335).
  N-Succinyl-LL-2,6-diaminoheptanedioate <=> N-Succinyl-2-L-amino-6-oxoheptanedioate. N-Succinyl-LL-2,6-diaminoheptanedioate + 2-Oxoglutarate <=> N-Succinyl-2-L-amino-6-oxoheptanedioate + L-Glutamate (R04475, EC 2.6.1.17). Catalysed by acetylornithine/N-succinyldiaminopimelate aminotransferase: QR300_09130; N-succinyldiaminopimelate aminotransferase: QR300_20850.
  cis-4-Carboxymethylenebut-2-en-4-olide <=> 2-Maleylacetate. cis-4-Carboxymethylenebut-2-en-4-olide + H2O <=> 2-Maleylacetate (R03893, EC 3.1.1.45). Catalysed by carboxymethylenebutenolidase: QR300_00890, QR300_38225, QR300_40040.
  Chloroacetaldehyde <=> Chloroacetic acid. Chloroacetaldehyde + NAD+ + H2O <=> Chloroacetic acid + NADH + H+ (R05286, EC 1.2.1.3). Catalysed by aldehyde dehydrogenase (NAD+): QR300_01000, QR300_23400, QR300_25300, QR300_30350, QR300_41925.
  Chloroacetic acid <=> Glycolate. Chloroacetic acid + H2O <=> Glycolate + Hydrochloric acid (R05287, EC 3.8.1.2, 3.8.1.3). Catalysed by 2-haloacid dehalogenase: QR300_22605, QR300_39245; haloacetate dehalogenase: QR300_18665.
  trans-3-Chloro-2-propene-1-ol <=> trans-3-Chloroallyl aldehyde. trans-3-Chloro-2-propene-1-ol + NAD+ <=> trans-3-Chloroallyl aldehyde + NADH + H+ (R05233, EC 1.1.1.1). Catalysed by alcohol dehydrogenase: QR300_01805, QR300_35615; S-(hydroxymethyl)glutathione dehydrogenase / alcohol dehydrogenase: QR300_30445; alcohol dehydrogenase, propanol-preferring: QR300_27965.
  trans-3-Chloroallyl aldehyde <=> trans-3-Chloroacrylic acid. trans-3-Chloroallyl aldehyde + H2O <=> trans-3-Chloroacrylic acid + 2 H+ (R05237, EC 1.2.1.3). Catalysed by aldehyde dehydrogenase (NAD+): QR300_01000, QR300_23400, QR300_25300, QR300_30350, QR300_41925.
  cis-3-Chloro-2-propene-1-ol <=> cis-3-Chloroallyl aldehyde. cis-3-Chloro-2-propene-1-ol + NAD+ <=> cis-3-Chloroallyl aldehyde + NADH + H+ (R05234, EC 1.1.1.1). Catalysed by alcohol dehydrogenase: QR300_01805, QR300_35615; S-(hydroxymethyl)glutathione dehydrogenase / alcohol dehydrogenase: QR300_30445; alcohol dehydrogenase, propanol-preferring: QR300_27965.
  cis-3-Chloroallyl aldehyde <=> cis-3-Chloroacrylic acid. cis-3-Chloroallyl aldehyde + H2O <=> cis-3-Chloroacrylic acid + 2 H+ (R05238, EC 1.2.1.3). Catalysed by aldehyde dehydrogenase (NAD+): QR300_01000, QR300_23400, QR300_25300, QR300_30350, QR300_41925.
  2,4-Dichlorophenol <=> 3,5-Dichlorocatechol. 2,4-Dichlorophenol + Oxygen + NADPH + H+ <=> 3,5-Dichlorocatechol + NADP+ + H2O (R03997, EC 1.14.13.20). Catalysed by 2,4-dichlorophenol 6-monooxygenase: QR300_06020.
  2-Hydroxy-6-oxoocta-2,4,7-trienoate <=> 2-Hydroxy-2,4-pentadienoate + Acrylic acid. 2-Hydroxy-6-oxoocta-2,4,7-trienoate + H2O <=> 2-Hydroxy-2,4-pentadienoate + Acrylic acid (R05362, EC 3.7.1.9). Catalysed by 2-hydroxymuconate-semialdehyde hydrolase: QR300_03365.
  Benzoylacetyl-CoA <=> Benzoyl-CoA. Benzoylacetyl-CoA + CoA <=> Benzoyl-CoA + Acetyl-CoA (R05506, EC 2.3.1.16). Catalysed by acetyl-CoA acyltransferase: QR300_02025, QR300_30260, QR300_12130.
  3-(2,3-Dihydroxyphenyl)propanoate <=> 2-Hydroxy-6-oxonona-2,4-diene-1,9-dioate. 3-(2,3-Dihydroxyphenyl)propanoate + Oxygen <=> 2-Hydroxy-6-oxonona-2,4-diene-1,9-dioate (R04376, EC 1.13.11.16). Catalysed by 2,3-dihydroxyphenylpropionate 1,2-dioxygenase: QR300_03395.
  3-(3-Hydroxyphenyl)propanoic acid <=> 3-(2,3-Dihydroxyphenyl)propanoate. 3-(3-Hydroxyphenyl)propanoic acid + Oxygen + NADH + H+ <=> 3-(2,3-Dihydroxyphenyl)propanoate + H2O + NAD+ (R06786, EC 1.14.13.127). Catalysed by 3-(3-hydroxy-phenyl)propionate hydroxylase: QR300_01595, QR300_12900.
  Phenylpropanoate <=> cis-3-(Carboxy-ethyl)-3,5-cyclo-hexadiene-1,2-diol. Phenylpropanoate + Oxygen + NADH + H+ <=> cis-3-(Carboxy-ethyl)-3,5-cyclo-hexadiene-1,2-diol + NAD+ (R06782, EC 1.14.12.19). Catalysed by 3-phenylpropionate/trans-cinnamate dioxygenase ferredoxin reductase component: QR300_29165, QR300_31370.
  4-Chlorophenol <=> 4-Chlorocatechol. 4-Chlorophenol + Oxygen + NADPH + H+ <=> 4-Chlorocatechol + NADP+ + H2O (R05441, EC 1.14.13.20). Catalysed by 2,4-dichlorophenol 6-monooxygenase: QR300_06020.
  cis-2-Chloro-4-carboxymethylenebut-2-en-1,4-olide <=> 2-Chloromaleylacetate. cis-2-Chloro-4-carboxymethylenebut-2-en-1,4-olide + H2O <=> 2-Chloromaleylacetate (R05511, EC 3.1.1.45). Catalysed by carboxymethylenebutenolidase: QR300_00890, QR300_38225, QR300_40040.
  trans-4-Carboxymethylenebut-2-en-4-olide <=> 2-Maleylacetate. trans-4-Carboxymethylenebut-2-en-4-olide + H2O <=> 2-Maleylacetate (R06838, EC 3.1.1.45). Catalysed by carboxymethylenebutenolidase: QR300_00890, QR300_38225, QR300_40040.
  D-Mannonate <=> 2-Dehydro-3-deoxy-D-gluconate. D-Mannonate <=> 2-Dehydro-3-deoxy-D-gluconate + H2O (R05606, EC 4.2.1.8). Catalysed by mannonate dehydratase: QR300_02795, QR300_04405.
  N-Cyclohexylformamide <=> Cyclohexyl isocyanide. N-Cyclohexylformamide <=> Cyclohexyl isocyanide + H2O (R05771, EC 4.2.1.103). Catalysed by cyclohexyl-isocyanide hydratase: QR300_36115.
  Limonene-1,2-epoxide <=> Limonene-1,2-diol. Limonene-1,2-epoxide + H2O <=> Limonene-1,2-diol (R05784, EC 3.3.2.8). Catalysed by limonene-1,2-epoxide hydrolase: QR300_35220.
  2,5-Dichloro-carboxymethylenebut-2-en-4-olide <=> 2,5-Dichloro-4-oxohex-2-enedioate. 2,5-Dichloro-carboxymethylenebut-2-en-4-olide + H2O <=> 2,5-Dichloro-4-oxohex-2-enedioate (R06835, EC 3.1.1.45). Catalysed by carboxymethylenebutenolidase: QR300_00890, QR300_38225, QR300_40040.
  2,5-Dichloro-4-oxohex-2-enedioate <=> 2-Chloro-3-oxoadipate. 2,5-Dichloro-4-oxohex-2-enedioate + 2 NADH + 2 H+ <=> 2-Chloro-3-oxoadipate + Hydrochloric acid + 2 NAD+ (R06848, EC 1.3.1.32). Catalysed by maleylacetate reductase: QR300_03070.
  1-Hydroxymethylnaphthalene <=> 1-Naphthaldehyde. 1-Hydroxymethylnaphthalene + NAD+ <=> 1-Naphthaldehyde + NADH + H+ (R06917, EC 1.1.1.1). Catalysed by alcohol dehydrogenase: QR300_01805, QR300_35615; S-(hydroxymethyl)glutathione dehydrogenase / alcohol dehydrogenase: QR300_30445; alcohol dehydrogenase, propanol-preferring: QR300_27965.
  (2-Naphthyl)methanol <=> 2-Naphthaldehyde. (2-Naphthyl)methanol + NAD+ <=> 2-Naphthaldehyde + NADH + H+ (R06927, EC 1.1.1.1). Catalysed by alcohol dehydrogenase: QR300_01805, QR300_35615; S-(hydroxymethyl)glutathione dehydrogenase / alcohol dehydrogenase: QR300_30445; alcohol dehydrogenase, propanol-preferring: QR300_27965.
  Phenylacetonitrile <=> 2-Phenylacetamide. Phenylacetonitrile + H2O <=> 2-Phenylacetamide (R07854, EC 4.2.1.84). Catalysed by nitrile hydratase subunit alpha: nthA; nitrile hydratase subunit beta: nthB.
  2-Phenylacetamide <=> Phenylacetic acid. 2-Phenylacetamide + H2O <=> Phenylacetic acid + Ammonia (R02540, EC 3.5.1.4). Catalysed by amidase: QR300_07620, QR300_22815, QR300_25025.
  alpha-Oxo-benzeneacetic acid <=> Benzaldehyde. alpha-Oxo-benzeneacetic acid <=> Benzaldehyde + CO2 (R01764, EC 4.1.1.7). Catalysed by benzoylformate decarboxylase: mdlC.
  Bromoxynil <=> 3,5-Dibromo-4-hydroxybenzamide. Bromoxynil + H2O <=> 3,5-Dibromo-4-hydroxybenzamide (R07780, EC 4.2.1.84). Catalysed by nitrile hydratase subunit alpha: nthA; nitrile hydratase subunit beta: nthB.
  Benzonitrile <=> Benzamide. Benzonitrile + H2O <=> Benzamide (R05596, EC 4.2.1.84). Catalysed by nitrile hydratase subunit alpha: nthA; nitrile hydratase subunit beta: nthB.
  Benzamide <=> Benzoate. Benzamide + H2O <=> Benzoate + Ammonia (R05590, EC 3.5.1.4). Catalysed by amidase: QR300_07620, QR300_22815, QR300_25025.
  Nerol <=> cis-Citral. Nerol + NADP+ <=> cis-Citral + NADPH + H+ (R08083, EC 1.1.1.183). Catalysed by alcohol/geraniol dehydrogenase (NADP+): QR300_24105.
  5-Fluoromuconolactone <=> 2-Maleylacetate. 5-Fluoromuconolactone + H2O <=> 2-Maleylacetate + Hydrofluoric acid (R08120, EC 3.1.1.45). Catalysed by carboxymethylenebutenolidase: QR300_00890, QR300_38225, QR300_40040.
  4-Fluoromuconolactone <=> 2-Maleylacetate. 4-Fluoromuconolactone + H2O <=> 2-Maleylacetate + Hydrofluoric acid (R08121, EC 3.1.1.45). Catalysed by carboxymethylenebutenolidase: QR300_00890, QR300_38225, QR300_40040.
  L-Fucose <=> L-Fucono-1,5-lactone. L-Fucose + NAD+ <=> L-Fucono-1,5-lactone + NADH + H+ (R08926, EC 1.1.1.122). Catalysed by D-threo-aldose 1-dehydrogenase: QR300_34025.
  L-Fucono-1,5-lactone <=> L-Fuconate. L-Fucono-1,5-lactone + H2O <=> L-Fuconate (R10689, EC 3.1.1.120). Catalysed by L-fucono-1,5-lactonase: QR300_34030.
  L-Fuconate <=> 2-Dehydro-3-deoxy-L-fuconate. L-Fuconate <=> 2-Dehydro-3-deoxy-L-fuconate + H2O (R03688, EC 4.2.1.68). Catalysed by L-fuconate dehydratase: QR300_34000.
  2,3,5-Trichlorodienelactone <=> 2,3,5-Trichloromaleylacetate. 2,3,5-Trichlorodienelactone + H2O <=> 2,3,5-Trichloromaleylacetate (R09136, EC 3.1.1.45). Catalysed by carboxymethylenebutenolidase: QR300_00890, QR300_38225, QR300_40040.
  2,3,5-Trichloromaleylacetate <=> 2,4-Dichloro-3-oxoadipate. 2,3,5-Trichloromaleylacetate + 2 NADH + 2 H+ <=> 2,4-Dichloro-3-oxoadipate + 2 NAD+ + Hydrochloric acid (R09137, EC 1.3.1.32). Catalysed by maleylacetate reductase: QR300_03070.
  2,3,5-Trichloromaleylacetate <=> 2,4-Dichloro-3-oxoadipate. 2,3,5-Trichloromaleylacetate + 2 NADPH + 2 H+ <=> 2,4-Dichloro-3-oxoadipate + 2 NADP+ + Hydrochloric acid (R09138, EC 1.3.1.32). Catalysed by maleylacetate reductase: QR300_03070.
  3-Chloro-2-methyldienelactone <=> 3-Chloro-2-methylmaleylacetate. 3-Chloro-2-methyldienelactone + H2O <=> 3-Chloro-2-methylmaleylacetate (R09220, EC 3.1.1.45). Catalysed by carboxymethylenebutenolidase: QR300_00890, QR300_38225, QR300_40040.
  2-Chloro-5-methyl-cis-dienelactone <=> 2-Chloro-5-methylmaleylacetate. 2-Chloro-5-methyl-cis-dienelactone + H2O <=> 2-Chloro-5-methylmaleylacetate (R09222, EC 3.1.1.45). Catalysed by carboxymethylenebutenolidase: QR300_00890, QR300_38225, QR300_40040.
  2-Chloro-5-methylmaleylacetate <=> 5-Methylmaleylacetate. 2-Chloro-5-methylmaleylacetate + NADH + H+ <=> 5-Methylmaleylacetate + NAD+ + Hydrochloric acid (R09223, EC 1.3.1.32). Catalysed by maleylacetate reductase: QR300_03070.
  5-Methylmaleylacetate <=> 2-Methyl-3-oxoadipate. 5-Methylmaleylacetate + NADH + H+ <=> 2-Methyl-3-oxoadipate + NAD+ (R09224, EC 1.3.1.32). Catalysed by maleylacetate reductase: QR300_03070.
  (4S)-Limonene-1,2-epoxide <=> (1R,2R,4S)-Limonene-1,2-diol. (4S)-Limonene-1,2-epoxide + H2O <=> (1R,2R,4S)-Limonene-1,2-diol (R09387, EC 3.3.2.8). Catalysed by limonene-1,2-epoxide hydrolase: QR300_35220.
  1D-chiro-Inositol <=> 1-Keto-D-chiro-inositol. 1D-chiro-Inositol + NAD+ <=> 1-Keto-D-chiro-inositol + NADH + H+ (R09951, EC 1.1.1.369). Catalysed by myo-inositol 2-dehydrogenase / D-chiro-inositol 1-dehydrogenase: QR300_27705.
  5-Androstene-3,17-dione <=> Androstenedione (R09955, EC 5.3.3.1). Catalysed by steroid Delta-isomerase: QR300_04675, QR300_04680.
  Methanesulfonic acid <=> Sulfite. Methanesulfonic acid + Reduced FMN + Oxygen <=> FMN + Sulfite + H2O + Formaldehyde (R10206, EC 1.14.14.34, 1.14.14.5). Catalysed by FMN reductase: ssuE (QR300_09735); alkanesulfonate monooxygenase: QR300_09745, QR300_40155.
  3,24-Dioxocholest-4-en-26-oyl-CoA <=> 3-Oxochol-4-en-24-oyl-CoA. 3,24-Dioxocholest-4-en-26-oyl-CoA + CoA <=> 3-Oxochol-4-en-24-oyl-CoA + Propanoyl-CoA (R13467, EC 2.3.1.16). Catalysed by acetyl-CoA acyltransferase: QR300_02025, QR300_30260, QR300_12130.
  3,22-Dioxochol-4-en-24-oyl-CoA <=> 3-Oxopregnene-20-carboxyl-CoA. 3,22-Dioxochol-4-en-24-oyl-CoA + CoA <=> 3-Oxopregnene-20-carboxyl-CoA + Acetyl-CoA (R13471, EC 2.3.1.16). Catalysed by acetyl-CoA acyltransferase: QR300_02025, QR300_30260, QR300_12130.
  3-[(3aS,4S,5R,7aS)-5-Hydroxy-7a-methyl-1-oxooctahydro-1H-inden-4-yl]-3-oxopropanoyl-CoA <=> (3aS,4S,5R,7aS)-5-Hydroxy-7a-methyl-1-oxooctahydro-1H-indene-4-carboxyl-CoA + Acetyl-CoA. 3-[(3aS,4S,5R,7aS)-5-Hydroxy-7a-methyl-1-oxooctahydro-1H-inden-4-yl]-3-oxopropanoyl-CoA + CoA <=> (3aS,4S,5R,7aS)-5-Hydroxy-7a-methyl-1-oxooctahydro-1H-indene-4-carboxyl-CoA + Acetyl-CoA (R13479, EC 2.3.1.16). Catalysed by acetyl-CoA acyltransferase: QR300_02025, QR300_30260, QR300_12130.
  (3aS,4S,5R,7aS)-5-Hydroxy-7a-methyl-1-oxooctahydro-1H-indene-4-carboxyl-CoA <=> (7aS)-7a-Methyl-1,5-dioxo-2,3,5,6,7,7a-hexahydro-1H-indene-4-carboxyl-CoA (R13480). Catalysed by acyl-CoA dehydrogenase: QR300_02020.
  9-Carboxy-6-methyl-3,7-dioxononanoyl-CoA <=> 7-Carboxy-4-methyl-5-oxoheptanoyl-CoA. 9-Carboxy-6-methyl-3,7-dioxononanoyl-CoA + CoA <=> 7-Carboxy-4-methyl-5-oxoheptanoyl-CoA + Acetyl-CoA (R13483, EC 2.3.1.16). Catalysed by acetyl-CoA acyltransferase: QR300_02025, QR300_30260, QR300_12130.

[Other genes on the map]
  QR300_09630: CaiB/BaiF CoA-transferase family protein [K01796; EC 5.1.99.4]

[Modules complete in this genome]
  Ectoine biosynthesis, aspartate => ectoine (M00033)
  Pentose phosphate pathway (Pentose phosphate cycle) (M00004)
  Pentose phosphate pathway, oxidative phase, glucose-6P => ribulose-5P (M00006)
  Pentose phosphate pathway, non-oxidative phase, fructose-6P => ribose-5P (M00007)
  Assimilatory sulfate reduction, sulfate => H2S (M00176)
  Trans-cinnamate degradation, trans-cinnamate => acetyl-CoA (M00545)
  Dissimilatory nitrate reduction, nitrate => ammonia (M00530)
  Phosphate acetyltransferase-acetate kinase pathway, acetyl-CoA => acetate (M00579)
  CAM (Crassulacean acid metabolism), dark (M00168)
  Lysine degradation, bacteria, L-lysine => glutarate => succinate/acetyl-CoA (M00957)
